One subsystem of ModelinRefCondition_2shchc_c (bgoli/cbmpy-dev), a genome-scale metabolic model of an organism or community that the file does not name: 24 reactions.
The model file names no subsystems; reactions are grouped by the subsystem or pathway that their identifiers have in BiGG, VMH, KEGG or MetaCyc, so a group may be only a fragment of its pathway.

1. glycerol-3-phosphate acyltransferase (C16_1), EC 2.3.1.15
   cis-hexadec-9-enoyl-[acyl-carrier protein] (n-C16_1) + Glycerol 3-phosphate => acyl carrier protein + 1-hexadec-9-enoyl-sn-glycerol 3-phosphate  (cytosol)

2. 1-hexadec-7-enoyl-sn-glycerol 3-phosphate O-acyltransferase (n-C16_1), EC 2.3.1.51
   cis-hexadec-9-enoyl-[acyl-carrier protein] (n-C16_1) + 1-hexadec-9-enoyl-sn-glycerol 3-phosphate => acyl carrier protein + 1,2-dihexadec-9-enoyl-sn-glycerol 3-phosphate  (cytosol)

3. Phosphatidate phosphatase (n-C16_1)
   H2O + 1,2-dihexadec-9-enoyl-sn-glycerol 3-phosphate => Phosphate + 1,2-Diacyl-sn-glycerol (dihexadec-9-enoyl, n-C16_1)  (cytosol)

4. CDP-diacylglycerol synthetase (n-C16_1), EC 2.7.7.41
   H+ + 1,2-dihexadec-9-enoyl-sn-glycerol 3-phosphate + CTP => Diphosphate + CDP-1,2-dihexadec-9-enoylglycerol  (cytosol)

5. Phosphatidylglycerol synthase (n-C16_1), EC 2.7.8.5
   CDP-1,2-dihexadec-9-enoylglycerol + Glycerol 3-phosphate => H+ + CMP + Phosphatidylglycerophosphate (dihexadec-9-enoyl, n-C16_1)  (cytosol)

6. phosphatidylglycerol phosphate phosphatase (n-C16_1), EC 3.1.3.27
   H2O + Phosphatidylglycerophosphate (dihexadec-9-enoyl, n-C16_1) => Phosphate + Phosphatidylglycerol (dihexadec-9-enoyl, n-C16_1)  (cytosol)

7. glycerol-3-phosphate acyltransferase (C16_0), EC 2.3.1.15
   Palmitoyl-ACP (n-C16_0ACP) + Glycerol 3-phosphate => acyl carrier protein + 1-hexadecanoyl-sn-glycerol 3-phosphate  (cytosol)

8. 1-hexadecanoyl-sn-glycerol 3-phosphate O-acyltransferase (n-C16_0), EC 2.3.1.51
   Palmitoyl-ACP (n-C16_0ACP) + 1-hexadecanoyl-sn-glycerol 3-phosphate => acyl carrier protein + 1,2-dihexadecanoyl-sn-glycerol 3-phosphate  (cytosol)

9. CDP-diacylglycerol synthetase (n-C16_0), EC 2.7.7.41
   H+ + 1,2-dihexadecanoyl-sn-glycerol 3-phosphate + CTP => Diphosphate + CDP-1,2-dihexadecanoylglycerol  (cytosol)

10. Phosphatidylglycerol synthase (n-C16_0), EC 2.7.8.5
   CDP-1,2-dihexadecanoylglycerol + Glycerol 3-phosphate => H+ + CMP + Phosphatidylglycerophosphate (dihexadecanoyl, n-C16_0)  (cytosol)

11. phosphatidylglycerol phosphate phosphatase (n-C16_0), EC 3.1.3.27
   H2O + Phosphatidylglycerophosphate (dihexadecanoyl, n-C16_0) => Phosphate + Phosphatidylglycerol (dihexadecanoyl, n-C16_0)  (cytosol)

12. Phosphatidate phosphatase (n-C16_0), EC 3.1.3.4
   H2O + 1,2-dihexadecanoyl-sn-glycerol 3-phosphate => Phosphate + 1,2-Diacyl-sn-glycerol (dihexadecanoyl, n-C16_0)  (cytosol)

13. glycerol-3-phosphate acyltransferase (C18_1), EC 2.3.1.15
   cis-octadec-11-enoyl-[acyl-carrier protein] (n-C18_1) + Glycerol 3-phosphate => acyl carrier protein + 1-octadec-11-enoyl-sn-glycerol 3-phosphate  (cytosol)

14. 1-octadec-7-enoyl-sn-glycerol 3-phosphate O-acyltransferase (n-C18_1), EC 2.3.1.51
   1-octadec-11-enoyl-sn-glycerol 3-phosphate + cis-octadec-11-enoyl-[acyl-carrier protein] (n-C18_1) => acyl carrier protein + 1,2-dioctadec-11-enoyl-sn-glycerol 3-phosphate  (cytosol)

15. CDP-diacylglycerol synthetase (n-C18_1), EC 2.7.7.41
   H+ + 1,2-dioctadec-11-enoyl-sn-glycerol 3-phosphate + CTP => Diphosphate + CDP-1,2-dioctadec-11-enoylglycerol  (cytosol)

16. Phosphatidylglycerol synthase (n-C18_1), EC 2.7.8.5
   CDP-1,2-dioctadec-11-enoylglycerol + Glycerol 3-phosphate => H+ + CMP + Phosphatidylglycerophosphate (dioctadec-11-enoyl, n-C18_1)  (cytosol)

17. phosphatidylglycerol phosphate phosphatase (n-C18_1), EC 3.1.3.27
   H2O + Phosphatidylglycerophosphate (dioctadec-11-enoyl, n-C18_1) => Phosphate + Phosphatidylglycerol (dioctadec-enoyl, n-C18_1)  (cytosol)

18. Phosphatidate phosphatase (n-C18_1)
   H2O + 1,2-dioctadec-11-enoyl-sn-glycerol 3-phosphate => Phosphate + 1,2-Diacyl-sn-glycerol (dioctadec-11-enoyl, n-C18_1)  (cytosol)

19. glycerol-3-phosphate acyltransferase (C18_0), EC 2.3.1.15
   Octadecanoyl-ACP (n-C18_0ACP) + Glycerol 3-phosphate => acyl carrier protein + 1-octadecanoyl-sn-glycerol 3-phosphate  (cytosol)

20. 1-octadecanoyl-sn-glycerol 3-phosphate O-acyltransferase (n-C18_0), EC 2.3.1.51
   1-octadecanoyl-sn-glycerol 3-phosphate + Octadecanoyl-ACP (n-C18_0ACP) => acyl carrier protein + 1,2-dioctadecanoyl-sn-glycerol 3-phosphate  (cytosol)

21. Phosphatidate phosphatase (n-C18_0)
   H2O + 1,2-dioctadecanoyl-sn-glycerol 3-phosphate => Phosphate + 1,2-Diacyl-sn-glycerol (dioctadecanoyl, n-C18_0)  (cytosol)

22. CDP-diacylglycerol synthetase (n-C18_0), EC 2.7.7.41
   H+ + 1,2-dioctadecanoyl-sn-glycerol 3-phosphate + CTP => Diphosphate + CDP-1,2-dioctadecanoylglycerol  (cytosol)

23. Phosphatidylglycerol synthase (n-C18_0), EC 2.7.8.5
   CDP-1,2-dioctadecanoylglycerol + Glycerol 3-phosphate => H+ + CMP + Phosphatidylglycerophosphate (dioctadecanoyl, n-C18_0)  (cytosol)

24. phosphatidylglycerol phosphate phosphatase (n-C18_0), EC 3.1.3.27
   H2O + Phosphatidylglycerophosphate (dioctadecanoyl, n-C18_0) => Phosphate + Phosphatidylglycerol (dioctadecanoyl, n-C18_0)  (cytosol)

Subsystem: Glycerophospholipid metabolism